Glycolysis / Gluconeogenesis - Bacillus mycoides KBAB4
KEGG pathway bwe00010
Organism: Bacillus mycoides KBAB4 (Prokaryotes > Bacteria > Bacilli > Bacillus)
Genes are placed on KEGG's reference pathway by orthology. The organism may not use every step.
Class: Metabolism > Carbohydrate metabolism

Glycolysis is the process of converting glucose into pyruvate and generating small amounts of ATP (energy) and NADH (reducing power). It is a central pathway that produces important precursor metabolites: six-carbon compounds of glucose-6P and fructose-6P and three-carbon compounds of glycerone-P, glyceraldehyde-3P, glycerate-3P, phosphoenolpyruvate, and pyruvate. Acetyl-CoA, another important precursor metabolite, is produced by oxidative decarboxylation of pyruvate. When the enzyme genes of this pathway are examined in completely sequenced genomes, the reaction steps of three-carbon compounds from glycerone-P to pyruvate form a conserved core module, which is found in almost all organisms and which sometimes contains operon structures in bacterial genomes. Gluconeogenesis is a synthesis pathway of glucose from noncarbohydrate precursors. It is essentially a reversal of glycolysis with minor variations of alternative paths.

Glycolysis (Embden-Meyerhof pathway), glucose => pyruvate (module M00001, complete in this genome)
(1) alpha-D-Glucose => alpha-D-Glucose 6-phosphate. ATP + alpha-D-Glucose <=> ADP + alpha-D-Glucose 6-phosphate (R01786, EC 2.7.1.2). Catalysed by glucokinase: BcerKBAB4_4116.
(2) alpha-D-Glucose 6-phosphate <=> D-Fructose 6-phosphate (R13199, EC 5.3.1.9). Catalysed by glucose-6-phosphate isomerase: BcerKBAB4_4720.
(3) D-Fructose 6-phosphate => D-Fructose 1,6-bisphosphate. ATP + D-Fructose 6-phosphate <=> ADP + D-Fructose 1,6-bisphosphate (R00756, EC 2.7.1.11). Catalysed by 6-phosphofructokinase 1: BcerKBAB4_4429.
(4) D-Fructose 1,6-bisphosphate <=> Glycerone phosphate + D-Glyceraldehyde 3-phosphate (R01068, EC 4.1.2.13). Catalysed by fructose-bisphosphate aldolase, class II: BcerKBAB4_5133.
(5) Glycerone phosphate <=> D-Glyceraldehyde 3-phosphate. D-Glyceraldehyde 3-phosphate <=> Glycerone phosphate (R01015, EC 5.3.1.1). Catalysed by triosephosphate isomerase (TIM): BcerKBAB4_4929.
(6) D-Glyceraldehyde 3-phosphate <=> 3-Phospho-D-glyceroyl phosphate. D-Glyceraldehyde 3-phosphate + Orthophosphate + NAD+ <=> 3-Phospho-D-glyceroyl phosphate + NADH + H+ (R01061, EC 1.2.1.12, 1.2.1.59). Catalysed by glyceraldehyde 3-phosphate dehydrogenase (phosphorylating): BcerKBAB4_4931; glyceraldehyde-3-phosphate dehydrogenase (NAD(P)+) (phosphorylating): BcerKBAB4_4413. Alternatively: D-Glyceraldehyde 3-phosphate + Orthophosphate + NADP+ <=> 3-Phospho-D-glyceroyl phosphate + NADPH + H+ (R01063, EC 1.2.1.59). Catalysed by glyceraldehyde-3-phosphate dehydrogenase (NAD(P)+) (phosphorylating): BcerKBAB4_4413.
(7) 3-Phospho-D-glyceroyl phosphate <=> 3-Phospho-D-glycerate. ATP + 3-Phospho-D-glycerate <=> ADP + 3-Phospho-D-glyceroyl phosphate (R01512, EC 2.7.2.3). Catalysed by phosphoglycerate kinase: BcerKBAB4_4930.
(8) 3-Phospho-D-glycerate <=> 2-Phospho-D-glycerate. 2-Phospho-D-glycerate <=> 3-Phospho-D-glycerate (R01518, EC 5.4.2.11, 5.4.2.12). Catalysed by 2,3-bisphosphoglycerate-dependent phosphoglycerate mutase: BcerKBAB4_2293, BcerKBAB4_1926, BcerKBAB4_3514, BcerKBAB4_4794, BcerKBAB4_1619; 2,3-bisphosphoglycerate-independent phosphoglycerate mutase: BcerKBAB4_4928.
(9) 2-Phospho-D-glycerate <=> Phosphoenolpyruvate. 2-Phospho-D-glycerate <=> Phosphoenolpyruvate + H2O (R00658, EC 4.2.1.11). Catalysed by enolase 1/2/3: BcerKBAB4_4927.
(10) Phosphoenolpyruvate => Pyruvate. ATP + Pyruvate <=> ADP + Phosphoenolpyruvate (R00200, EC 2.7.1.40). Catalysed by pyruvate kinase: BcerKBAB4_4428, BcerKBAB4_3056.

Gluconeogenesis, oxaloacetate => fructose-6P (module M00003, complete in this genome)
(1) Oxaloacetate => Phosphoenolpyruvate. ATP + Oxaloacetate <=> ADP + Phosphoenolpyruvate + CO2 (R00341, EC 4.1.1.49). Catalysed by phosphoenolpyruvate carboxykinase (ATP): BcerKBAB4_4595.
(2) Phosphoenolpyruvate <=> 2-Phospho-D-glycerate. Reaction R00658 (BcerKBAB4_4927), as in step 9 of module M00001.
(3) 2-Phospho-D-glycerate <=> 3-Phospho-D-glycerate. Reaction R01518 (BcerKBAB4_2293, BcerKBAB4_1926, BcerKBAB4_3514, BcerKBAB4_4794, BcerKBAB4_1619, BcerKBAB4_4928), as in step 8 of module M00001.
(4) 3-Phospho-D-glycerate <=> 3-Phospho-D-glyceroyl phosphate. Reaction R01512 (BcerKBAB4_4930), as in step 7 of module M00001.
(5) 3-Phospho-D-glyceroyl phosphate <=> D-Glyceraldehyde 3-phosphate. Reaction R01061 (BcerKBAB4_4931, BcerKBAB4_4413), as in step 6 of module M00001. Alternatively: Reaction R01063 (BcerKBAB4_4413), as in step 6 of module M00001.
(6) D-Glyceraldehyde 3-phosphate <=> Glycerone phosphate. Reaction R01015 (BcerKBAB4_4929), as in step 5 of module M00001.
(7) Glycerone phosphate + D-Glyceraldehyde 3-phosphate <=> D-Fructose 1,6-bisphosphate. Reaction R01068 (BcerKBAB4_5133), as in step 4 of module M00001.
(8) D-Fructose 1,6-bisphosphate => D-Fructose 6-phosphate. D-Fructose 1,6-bisphosphate + H2O <=> D-Fructose 6-phosphate + Orthophosphate (R00762, EC 3.1.3.11). Catalysed by fructose-1,6-bisphosphatase II: BcerKBAB4_5131, BcerKBAB4_4783.

Pyruvate oxidation, pyruvate => acetyl-CoA (module M00307, complete in this genome)
(1) Pyruvate + Thiamin diphosphate => 2-(alpha-Hydroxyethyl)thiamine diphosphate. Pyruvate + Thiamin diphosphate <=> 2-(alpha-Hydroxyethyl)thiamine diphosphate + CO2 (R00014, EC 1.2.4.1). Catalysed by pyruvate dehydrogenase E1 component subunit alpha: BcerKBAB4_3799; pyruvate dehydrogenase E1 component subunit beta: BcerKBAB4_3798.
(2) 2-(alpha-Hydroxyethyl)thiamine diphosphate + Enzyme N6-(lipoyl)lysine <=> [Dihydrolipoyllysine-residue acetyltransferase] S-acetyldihydrolipoyllysine + Thiamin diphosphate (R03270, EC 1.2.4.1). Catalysed by pyruvate dehydrogenase E1 component subunit alpha: BcerKBAB4_3799; pyruvate dehydrogenase E1 component subunit beta: BcerKBAB4_3798.
(3) [Dihydrolipoyllysine-residue acetyltransferase] S-acetyldihydrolipoyllysine <=> Acetyl-CoA + Enzyme N6-(dihydrolipoyl)lysine. Acetyl-CoA + Enzyme N6-(dihydrolipoyl)lysine <=> CoA + [Dihydrolipoyllysine-residue acetyltransferase] S-acetyldihydrolipoyllysine (R02569, EC 2.3.1.12). Catalysed by pyruvate dehydrogenase E2 component (dihydrolipoyllysine-residue acetyltransferase): BcerKBAB4_2576, BcerKBAB4_3797.
  Alternative to steps 1-3: Pyruvate => Acetyl-CoA. Pyruvate + CoA + NAD+ <=> Acetyl-CoA + CO2 + NADH + H+ (R00209, EC 1.2.1.104). Catalysed by pyruvate dehydrogenase E1 component subunit alpha: BcerKBAB4_3799; pyruvate dehydrogenase E1 component subunit beta: BcerKBAB4_3798; dihydrolipoyl dehydrogenase: BcerKBAB4_4004, BcerKBAB4_2575, BcerKBAB4_3796, BcerKBAB4_2393; pyruvate dehydrogenase E2 component (dihydrolipoyllysine-residue acetyltransferase): BcerKBAB4_2576, BcerKBAB4_3797. Alternatively: 2 Reduced ferredoxin + Acetyl-CoA + CO2 + 2 H+ <=> 2 Oxidized ferredoxin + Pyruvate + CoA (R01196, EC 1.2.7.11). Catalysed by 2-oxoglutarate/2-oxoacid ferredoxin oxidoreductase subunit alpha: BcerKBAB4_3545; 2-oxoglutarate/2-oxoacid ferredoxin oxidoreductase subunit beta: BcerKBAB4_3544.
(4) Enzyme N6-(dihydrolipoyl)lysine <=> Enzyme N6-(lipoyl)lysine. Enzyme N6-(dihydrolipoyl)lysine + NAD+ <=> Enzyme N6-(lipoyl)lysine + NADH + H+ (R07618, EC 1.8.1.4). Catalysed by dihydrolipoyl dehydrogenase: BcerKBAB4_4004, BcerKBAB4_2575, BcerKBAB4_3796, BcerKBAB4_2393.

Further reactions
  beta-D-Glucose => beta-D-Glucose 6-phosphate. ATP + beta-D-Glucose <=> ADP + beta-D-Glucose 6-phosphate (R01600, EC 2.7.1.2). Catalysed by glucokinase: BcerKBAB4_4116.
  alpha-D-Glucose 6-phosphate <=> beta-D-Glucose 6-phosphate (R02739, EC 5.3.1.9). Catalysed by glucose-6-phosphate isomerase: BcerKBAB4_4720.
  alpha-D-Glucose 6-phosphate <=> beta-D-Fructose 6-phosphate (R02740, EC 5.3.1.9). Catalysed by glucose-6-phosphate isomerase: BcerKBAB4_4720.
  D-Glyceraldehyde 3-phosphate => 3-Phospho-D-glycerate. D-Glyceraldehyde 3-phosphate + NADP+ + H2O <=> 3-Phospho-D-glycerate + NADPH + H+ (R01058, EC 1.2.1.9). Catalysed by glyceraldehyde-3-phosphate dehydrogenase (NADP+): BcerKBAB4_0756.
  Acetate => Acetyl-CoA. ATP + Acetate + CoA <=> AMP + Diphosphate + Acetyl-CoA (R00235, EC 6.2.1.1). Catalysed by acetyl-CoA synthetase: BcerKBAB4_2361, BcerKBAB4_4493, BcerKBAB4_4476.
  Acetaldehyde <=> Acetate. Acetaldehyde + NAD+ + H2O <=> Acetate + NADH + H+ (R00710, EC 1.2.1.3). Catalysed by aldehyde dehydrogenase (NAD+): BcerKBAB4_3257, BcerKBAB4_1200, BcerKBAB4_2634.
  (S)-Lactate <=> Pyruvate. (S)-Lactate + NAD+ <=> Pyruvate + NADH + H+ (R00703, EC 1.1.1.27). Catalysed by L-lactate dehydrogenase: BcerKBAB4_4713, BcerKBAB4_4826, BcerKBAB4_1798.
  Ethanol <=> Acetaldehyde. Ethanol + NAD+ <=> Acetaldehyde + NADH + H+ (R00754, EC 1.1.1.1). Catalysed by acetaldehyde dehydrogenase / alcohol dehydrogenase: BcerKBAB4_4218; alcohol dehydrogenase, propanol-preferring: BcerKBAB4_2089.
  D-Glucose 1-phosphate <=> alpha-D-Glucose 6-phosphate (R00959, EC 5.4.2.2). Catalysed by phosphoglucomutase: BcerKBAB4_4741.
  D-Glucose => alpha-D-Glucose 6-phosphate. Protein N(pi)-phospho-L-histidine + D-Glucose <=> Protein histidine + alpha-D-Glucose 6-phosphate (R02738, EC 2.7.1.199). Catalysed by sugar PTS system EIIA component: BcerKBAB4_5118; glucose PTS system EIICBA or EIICB component: BcerKBAB4_3879.
  Salicin => Salicin 6-phosphate. Protein N(pi)-phospho-L-histidine + Salicin <=> Protein histidine + Salicin 6-phosphate (R04394, EC 2.7.1.-). Catalysed by sugar PTS system EIIA component: BcerKBAB4_5118.
  Salicin 6-phosphate => beta-D-Glucose 6-phosphate. Salicin 6-phosphate + H2O <=> Salicyl alcohol + beta-D-Glucose 6-phosphate (R05134, EC 3.2.1.86). Catalysed by 6-phospho-beta-glucosidase: BcerKBAB4_5001; 6-phospho-beta-glucosidase: BcerKBAB4_3531.
  Arbutin => Arbutin 6-phosphate. Protein N(pi)-phospho-L-histidine + Arbutin <=> Protein histidine + Arbutin 6-phosphate (R05132, EC 2.7.1.-). Catalysed by sugar PTS system EIIA component: BcerKBAB4_5118.
  Arbutin 6-phosphate => beta-D-Glucose 6-phosphate. Arbutin 6-phosphate + H2O <=> Hydroquinone + beta-D-Glucose 6-phosphate (R05133, EC 3.2.1.86). Catalysed by 6-phospho-beta-glucosidase: BcerKBAB4_5001; 6-phospho-beta-glucosidase: BcerKBAB4_3531.

Compounds on the reference map, across all species
Pyruvate; Acetyl-CoA; D-Glucose; Acetate; Oxaloacetate; Thiamin diphosphate; Phosphoenolpyruvate; Acetaldehyde; D-Glucose 1-phosphate; Glycerone phosphate; D-Glyceraldehyde 3-phosphate; (S)-Lactate; 3-Phospho-D-glycerate; beta-D-Glucose; 3-Phospho-D-glyceroyl phosphate; alpha-D-Glucose; Ethanol; 2-Phospho-D-glycerate; alpha-D-Glucose 6-phosphate; 2,3-Bisphospho-D-glycerate; beta-D-Glucose 6-phosphate; Salicin; 2-(alpha-Hydroxyethyl)thiamine diphosphate; beta-D-Fructose 6-phosphate; beta-D-Fructose 1,6-bisphosphate; Arbutin; Arbutin 6-phosphate; Salicin 6-phosphate; Enzyme N6-(lipoyl)lysine

Modules complete in this genome
  Glycolysis, core module involving three-carbon compounds (M00002)
  Gluconeogenesis, oxaloacetate => fructose-6P (M00003)
  Glycolysis (Embden-Meyerhof pathway), glucose => pyruvate (M00001)
  Pyruvate oxidation, pyruvate => acetyl-CoA (M00307)
